KBase model GCF_001583415.1: Streptomycin biosynthesis
Organism: Mycolicibacterium phlei
5 reactions and 7 genes.
The model file names no subsystems; reactions are grouped by the subsystem or pathway that their identifiers have in BiGG, VMH, KEGG or MetaCyc, so a group may be only a fragment of its pathway.

reaction | equation | compartment | EC | gene rule | PMID
rxn01675_c0: dTTP:alpha-D-glucose-1-phosphate thymidylyltransferase | Glucose-1-phosphate + TTP <-> PPi + dTDPglucose | cytosol | 2.7.7.24 | MPHLCCUG_RS23125 | -
rxn01997_c0: dTDPglucose 4,6-hydro-lyase | dTDPglucose -> H2O + dTDP-4-oxo-6-deoxy-D-glucose | cytosol | 4.2.1.46 | MPHLCCUG_RS07760 and MPHLCCUG_RS06685 | -
rxn02000_c0: dTDP-4-dehydro-6-deoxy-D-glucose 3,5-epimerase | dTDP-4-oxo-6-deoxy-D-glucose <-> dTDP-4-oxo-L-rhamnose | cytosol | 5.1.3.13 | MPHLCCUG_RS06680 | -
rxn02003_c0: dTDP-6-deoxy-L-mannose:NADP+ 4-oxidoreductase | NADP + dTDP-rhamnose <-> NADPH + H+ + dTDP-4-oxo-L-rhamnose | cytosol | 1.1.1.133 | MPHLCCUG_RS07930 | -
rxn00883_c0: 1D-myo-Inositol 3-phosphate phosphohydrolase | H2O + Inositol 3-phosphate -> Phosphate + L-Inositol | cytosol | 3.1.3.25 | MPHLCCUG_RS15215 and MPHLCCUG_RS06965 | -

Genes: MPHLCCUG_RS06680, MPHLCCUG_RS07760, MPHLCCUG_RS06685, MPHLCCUG_RS23125, MPHLCCUG_RS15215, MPHLCCUG_RS06965, MPHLCCUG_RS07930